Metabolism of xenobiotics by cytochrome P450 in an organism or community that the file does not name
Subsystem of 1352.14893 (emmamglass/ProbioticsAndWomensHealth), a genome-scale metabolic model of an organism or community that the file does not name. It holds 21 reactions and 6 genes.
The model file names no subsystems; reactions are grouped by the subsystem or pathway that their identifiers have in BiGG, VMH, KEGG or MetaCyc, so a group may be only a fragment of its pathway.
Identifiers like reh:H16_B1699 are KEGG genes, often of other species, which seem to stand in for this genome's matching genes.

- Chloral hydrate + NADH + H+ <-> Trichloroethanol + H2O + NAD in the cytosol. Trichloroethanol:NAD+ oxidoreductase (EC 1.1.1.1), encoded by reh:H16_B1699 or lros:LROSL1_0248 or bal:BACI_c34570 or eft:M395_01510.
- 2,3-Epoxyaflatoxin B1 + GSH <-> Aflatoxin B1exo-8,9-epoxide-GSH in the cytosol. glutathione-S-transferase (EC 2.5.1.18), encoded by sar:SAR0971.
- 2,2-Dichlorooxirane + GSH <-> 2-(S-Glutathionyl)acetyl chloride + H+ + Cl- in the cytosol. 1,1-Dichloroethylene-Epoxide:Glutathione S-(Chloroepoxyethyl)Transferase [2-(S-Glutathionyl)Acetyl-Chloride-Forming] (EC 2.5.1.18), encoded by sar:SAR0971.
- TCE + GSH <-> DCVG + H+ + Cl- in the cytosol. Trichloroethene:Glutathione S-(1,2-Dichlorovinyl)Transferase (EC 2.5.1.18), encoded by sar:SAR0971.
- GSH + 2-(S-Glutathionyl)acetyl chloride <-> 2-(S-Glutathionyl)acetyl glutathione + H+ + Cl- in the cytosol. 2-(S-Glutathionyl)Acetyl-Chloride:Glutathione 2-(S-Glutathionyl)Acetyltransferase (EC 2.5.1.18), encoded by sar:SAR0971.
- Chloroacetyl chloride + GSH <-> S-(2-Chloroacetyl)glutathione + H+ + Cl- in the cytosol. Chloroacetyl-Chloride:Glutathione S-Chloroacetyltransferase (EC 2.5.1.18), encoded by sar:SAR0971.
- 1-Nitronaphthalene-5,6-oxide + GSH <-> 1-Nitro-5-hydroxy-6-glutathionyl-5,6-dihydronaphthalene in the cytosol. 1-Nitro-5-Hydroxy-6-Glutathionyl-5,6-Dihydronaphthalene Glutathione-Lyase (Epoxide-Forming) (EC 2.5.1.18), encoded by sar:SAR0971.
- 1-Nitronaphthalene-7,8-oxide + GSH <-> 1-Nitro-7-hydroxy-8-glutathionyl-7,8-dihydronaphthalene in the cytosol. 1-Nitro-7-Hydroxy-8-Glutathionyl-7,8-Dihydronaphthalene Glutathione-Lyase (Epoxide-Forming) (EC 2.5.1.18), encoded by sar:SAR0971.
- Bromobenzene-2,3-oxide + GSH <-> 2,3-Dihydro-2-S-glutathionyl-3-hydroxy bromobenzene in the cytosol. 2,3-Dihydro-2-S-Glutathionyl-3-Hydroxy Bromobenzene Glutathione-Lyase (Epoxide-Forming) (EC 2.5.1.18), encoded by sar:SAR0971.
- Benzo[a]pyrene-cis-7,8-dihydrodiol + GSH <-> 7,8-Dihydro-7-hydroxy-8-S-glutathionyl-benzo[a]pyrene + H2O in the cytosol. 7,8-dihydro-7-hydroxy-8-S-glutathionyl-benzo[a]pyrene hydrolase (EC 2.5.1.18), encoded by sar:SAR0971.
- (1S,2R)-Naphthalene epoxide + GSH <-> (1S)-Hydroxy-(2S)-glutathionyl-1,2-dihydronaphthalene in the cytosol. (1S)-Hydroxy-(2S)-Glutathionyl-1,2-Dihydronaphthalene Glutathione-Lyase (Epoxide-Forming) (EC 2.5.1.18), encoded by sar:SAR0971.
- 2,2-Dichloroacetaldehyde + GSH <-> S-(2,2-Dichloro-1-hydroxy)ethyl glutathione in the cytosol. S-(2,2-Dichloro-1-Hydroxy)Ethyl-Glutathione 2,2-Dichloroacetaldehyde-Lyase (Glutathione-Forming) (EC 2.5.1.18), encoded by sar:SAR0971.
- Benzo[a]pyrene-4,5-oxide + GSH <-> 4,5-Dihydro-4-hydroxy-5-S-glutathionyl-benzo[a]pyrene in the cytosol. 4,5-Dihydro-4-Hydroxy-5-S-Glutathionyl-Benzo[A]Pyrene Glutathione-Lyase (Epoxide-Forming) (EC 2.5.1.18), encoded by sar:SAR0971.
- 2-Bromoacetaldehyde + GSH <-> HBr + S-(Formylmethyl)glutathione + H+ in the cytosol. 2-Bromoacetaldehyde:Glutathione S-(Formylmethyl)Transferase (EC 2.5.1.18), encoded by sar:SAR0971.
- 1,2-Dibromoethane + GSH <-> Glutathione episulfonium ion + H+ + 2 HBr in the cytosol. 1,2-Dibromoethane:Glutathione Ethylenetransferase (EC 2.5.1.18), encoded by sar:SAR0971.
- GSH + (1S,2R)-Naphthalene epoxide <-> (1R)-Glutathionyl-(2R)-hydroxy-1,2-dihydronaphthalene in the cytosol. (1R)-Glutathionyl-(2R)-Hydroxy-1,2-Dihydronaphthalene Glutathione-Lyase (Epoxide-Forming) (EC 2.5.1.18), encoded by sar:SAR0971.
- Bromobenzene-3,4-oxide + GSH <-> 3,4-Dihydro-3-hydroxy-4-S-glutathionyl bromobenzene in the cytosol. 3,4-Dihydro-3-Hydroxy-4-S-Glutathionyl Bromobenzene Glutathione-Lyase (Epoxide-Forming) (EC 2.5.1.18), encoded by sar:SAR0971.
- GSH + 1-Nitronaphthalene-5,6-oxide <-> 1-Nitro-5-glutathionyl-6-hydroxy-5,6-dihydronaphthalene in the cytosol. 1-Nitro-5-Glutathionyl-6-Hydroxy-5,6-Dihydronaphthalene Glutathione-Lyase (Epoxide-Forming) (EC 2.5.1.18), encoded by sar:SAR0971.
- (1R,2S)-Naphthalene epoxide + GSH <-> (1R)-Hydroxy-(2R)-glutathionyl-1,2-dihydronaphthalene in the cytosol. (1R)-Hydroxy-(2R)-Glutathionyl-1,2-Dihydronaphthalene Glutathione-Lyase (Epoxide-Forming) (EC 2.5.1.18), encoded by sar:SAR0971.
- GSH + 1-Nitronaphthalene-7,8-oxide <-> 1-Nitro-7-glutathionyl-8-hydroxy-7,8-dihydronaphthalene in the cytosol. 1-Nitro-7-Glutathionyl-8-Hydroxy-7,8-Dihydronaphthalene Glutathione-Lyase (Epoxide-Forming) (EC 2.5.1.18), encoded by sar:SAR0971.
- 1,2-Dihydronaphthalene-1,2-diol + NADP -> 1,2-Naphthalenediol + NADPH + H+ in the cytosol. 1,2-Dihydronaphthalene-1,2-diol dehydrogenase (EC 1.3.1.20), encoded by pkb:B4V02_20495.

Genes: reh:H16_B1699, lros:LROSL1_0248, bal:BACI_c34570, eft:M395_01510, sar:SAR0971, pkb:B4V02_20495